Bile acid biosynthesis in Homo sapiens (part 1 of 2)
Subsystem of blankName (saracardoso/Metabolic_Models), a genome-scale metabolic model of Homo sapiens. It holds 230 reactions and 97 genes.

reaction | equation | compartment | EC | gene rule | PMID
MAR01581 | cholesterol + H+ + NADPH + O2 => 7alpha-hydroxycholesterol + H2O + NADP+ | endoplasmic reticulum | 1.14.13.17 | CYP7A1 | 1591235, 2106520, 7288293 Closed in the default model.
MAR01584 | 7alpha-hydroxycholesterol + NAD+ => 7alpha-hydroxycholest-4-en-3-one + H+ + NADH | endoplasmic reticulum | 1.1.1.181 | HSD3B7 | - Closed in the default model.
MAR01589 | 7alpha-hydroxycholest-4-en-3-one + H+ + NADPH + O2 => 7alpha,12alpha-dihydroxycholest-4-en-3-one + H2O + NADP+ | endoplasmic reticulum | 1.14.13.95 | CYP8B1 | 1591235, 6806291 Closed in the default model.
MAR01590 | 7alpha-hydroxycholest-4-en-3-one + H+ + NADH + O2 => 7alpha,12alpha-dihydroxycholest-4-en-3-one + H2O + NAD+ | endoplasmic reticulum | 1.14.13.95 | CYP8B1 | - Closed in the default model.
MAR01585 | 7alpha-hydroxycholesterol + NADP+ => 7alpha-hydroxycholest-4-en-3-one + H+ + NADPH | endoplasmic reticulum | 1.1.1.181 | HSD3B7 | 12679481 Closed in the default model.
MAR01595 | 7alpha,12alpha-dihydroxycholest-4-en-3-one + H+ + NADPH => 7alpha,12alpha-dihydroxy-5beta-cholestan-3-one + NADP+ | cytosol | 1.3.1.3, 1.3.99.6 | AKR1D1 | 7508385 Closed in the default model.
MAR01598 | 7alpha,12alpha-dihydroxy-5beta-cholestan-3-one + H+ + NADH => 5beta-cholestan-3alpha,7alpha,12alpha-triol + NAD+ | cytosol | 1.1.1.50 | AKR1C4 | 1591235, 3459552 Closed in the default model.
MAR01604 | 5beta-cholestan-3alpha,7alpha,12alpha-triol + H+ + NADPH + O2 => 5beta-cholestane-3alpha,7alpha,12alpha,26-tetrol + H2O + NADP+ | cytosol | 1.14.13.15 | CYP27A1 | 1591235, 271969, 4026854, 7077149 Closed in the default model.
MAR01608 | 5beta-cholestane-3alpha,7alpha,12alpha,26-tetrol + NAD+ => 3alpha,7alpha,12alpha-trihydroxy-5beta-cholestan-26-al + H+ + NADH | cytosol | 1.14.13.15 | CYP27A1 | 1591235, 6338006 Closed in the default model.
MAR01611 | 3alpha,7alpha,12alpha-trihydroxy-5beta-cholestan-26-al + H2O + NAD+ => 3alpha,7alpha,12alpha-trihydroxy-5beta-cholestanate + 2 H+ + NADH | cytosol | 1.14.13.15 | CYP27A1 | 1591235, 5723340, 5914340 Closed in the default model.
MAR01627 | 3alpha,7alpha,12alpha-trihydroxy-5beta-cholestanate + ATP + CoA => 25(R)THCA-CoA + AMP + PPi | cytosol | 6.2.1.7 | SLC27A5 or SLC27A2 | 10479480, 10749848, 11980911
MAR03210: RE2626C | H2O + NADP+ + 3alpha,7alpha,12alpha-trihydroxy-5beta-cholestan-27-al <=> 3alpha,7alpha,12alpha-trihydroxy-5beta-cholestanate + 2 H+ + NADPH | cytosol | - | - | 9210654, 9660774
MAR03815: Aldehyde Dehydrogenase (NAD+) | 3alpha,7alpha,12alpha-trihydroxy-5beta-cholestanate + 2 H+ + NADH <=> H2O + NAD+ + 3alpha,7alpha,12alpha-trihydroxy-5beta-cholestan-27-al | cytosol | 1.2.1.3 | ALDH3A1 or ALDH9A1 | 1591235
MAR01803 | 3alpha,7alpha,12alpha-trihydroxy-5beta-cholestan-26-al + H+ + NADH => 5beta-cholestane-3alpha,7alpha,12alpha,27-tetraol + NAD+ | cytosol | 1.14.13.15 | CYP27A1 | 9660774 Closed in the default model.
MAR01804 | 5beta-cholestane-3alpha,7alpha,12alpha,27-tetraol + H+ + NADPH + O2 => 5beta-cholestane-3alpha,7alpha,12alpha,27,27-pentaol + H2O + NADP+ | cytosol | 1.14.13.- | CYP2E1 or CYP27A1 | 9210654, 9660774 Closed in the default model.
MAR03774: RE3252C | 5beta-cholestane-3alpha,7alpha,12alpha,27,27-pentaol => H2O + 3alpha,7alpha,12alpha-trihydroxy-5beta-cholestan-27-al | cytosol | - | - | 9210654, 9660774 Closed in the default model.
MAR03766: RE3251C | 5beta-cholestane-3alpha,7alpha,12alpha,26-tetrol + H+ + NADPH + O2 => 5beta-cholestane-3alpha,7alpha,12alpha,27,27-pentaol + H2O + NADP+ | cytosol | - | - | 9210654, 9660774 Closed in the default model.
MAR01599 | 7alpha,12alpha-dihydroxy-5beta-cholestan-3-one + H+ + NADPH => 5beta-cholestan-3alpha,7alpha,12alpha-triol + NADP+ | cytosol | 1.1.1.50, 1.1.1.213 | AKR1C2 or AKR1C1 or AKR1C3 or AKR1C4 | 1591235, 3459552 Closed in the default model.
MAR01605 | 5beta-cholestan-3alpha,7alpha,12alpha-triol + H+ + NADPH + O2 => 5beta-cholestane-3alpha,7alpha,12alpha,26-tetrol + H2O + NADP+ | mitochondria | 1.14.13.15 | CYP27A1 | 1708392, 2019602, 9660774 Closed in the default model.
MAR01609 | 5beta-cholestane-3alpha,7alpha,12alpha,26-tetrol + NAD+ => 3alpha,7alpha,12alpha-trihydroxy-5beta-cholestan-26-al + H+ + NADH | mitochondria | 1.14.13.15 | CYP27A1 | - Closed in the default model.
MAR01613 | 3alpha,7alpha,12alpha-trihydroxy-5beta-cholestan-26-al + NADH + O2 => 3alpha,7alpha,12alpha-trihydroxy-5beta-cholestanate + H2O + NAD+ | mitochondria | 1.14.13.15 | CYP27A1 | - Closed in the default model.
MAR03817: Aldehyde Dehydrogenase (NAD+) | 3alpha,7alpha,12alpha-trihydroxy-5beta-cholestanate + 2 H+ + NADH => 3alpha,7alpha,12alpha-trihydroxy-5beta-cholestan-27-al + H2O + NAD+ | mitochondria | 1.2.1.3 | ALDH2 or ALDH1B1 or ALDH7A1 | 1591235 Closed in the default model.
MAR01806 | 3alpha,7alpha,12alpha-trihydroxy-5beta-cholestan-27-al + H+ + NADH => 5beta-cholestane-3alpha,7alpha,12alpha,27-tetraol + NAD+ | mitochondria | 1.14.13.15 | CYP27A1 | 9660774 Closed in the default model.
MAR01805 | 5beta-cholestane-3alpha,7alpha,12alpha,27-tetraol + H+ + NADPH + O2 => 5beta-cholestane-3alpha,7alpha,12alpha,27,27-pentaol + H2O + NADP+ | mitochondria | 1.14.13.- | CYP2E1 or CYP27A1 | 9210654, 9660774 Closed in the default model.
MAR01807 | 3alpha,7alpha,12alpha-trihydroxy-5beta-cholestan-27-al + H2O => 5beta-cholestane-3alpha,7alpha,12alpha,27,27-pentaol | mitochondria | 1.14.13.15 | CYP27A1 | 9210654, 9660774 Closed in the default model.
MAR03214: RE2626M | 3alpha,7alpha,12alpha-trihydroxy-5beta-cholestan-27-al + H2O + NADP+ => 3alpha,7alpha,12alpha-trihydroxy-5beta-cholestanate + 2 H+ + NADPH | mitochondria | - | CYP27A1 | 9210654, 9660774 Closed in the default model.
MAR01614 | 3alpha,7alpha,12alpha-trihydroxy-5beta-cholestan-26-al + NADPH + O2 => 3alpha,7alpha,12alpha-trihydroxy-5beta-cholestanate + H2O + NADP+ | mitochondria | 1.14.13.15 | CYP27A1 | 1708392, 9660774 Closed in the default model.
MAR01610 | 5beta-cholestane-3alpha,7alpha,12alpha,26-tetrol + NADP+ => 3alpha,7alpha,12alpha-trihydroxy-5beta-cholestan-26-al + H+ + NADPH | mitochondria | 1.14.13.15 | CYP27A1 | 1708392, 9660774 Closed in the default model.
MAR03209: RE2625M | 5beta-cholestane-3alpha,7alpha,12alpha,26-tetrol + NAD+ => 3alpha,7alpha,12alpha-trihydroxy-5beta-cholestan-27-al + H+ + NADH | mitochondria | 1.14.13.67 | CYP27A1 | 9660774 Closed in the default model.
MAR03768: RE3251M | 5beta-cholestane-3alpha,7alpha,12alpha,26-tetrol + H+ + NADPH + O2 => 5beta-cholestane-3alpha,7alpha,12alpha,27,27-pentaol + H2O + NADP+ | mitochondria | - | CYP27A1 | 9210654, 9660774 Closed in the default model.
MAR01624 | 3alpha,7alpha,12alpha-trihydroxy-5beta-cholestanate + ATP + CoA => 25(R)THCA-CoA + AMP + PPi | endoplasmic reticulum | 6.2.1.7 | SLC27A5 or SLC27A2 | 10198260, 3183523, 8301225
MAR01625 | 3alpha,7alpha,12alpha-trihydroxy-5beta-cholestanate + ATP + CoA => 25(R)THCA-CoA + AMP + PPi | peroxisome | 6.2.1.7 | SLC27A5 or SLC27A2 | -
MAR01632 | 25(R)THCA-CoA => 25(S)THCA-CoA | peroxisome | 5.1.99.4 | AMACR | 11864182, 11060344, 10709654, 11060344, 11060344
MAR01638 | 25(S)THCA-CoA + FADH2 + O2 => 3alpha,7alpha,12alpha-trihydroxy-5beta-cholest-24-enoyl-CoA + FAD + 2 H2O | peroxisome | 1.3.3.6, 1.17.99.- | ACOX3 or ACOX1 | -
MAR01642 | 3alpha,7alpha,12alpha-trihydroxy-5beta-cholest-24-enoyl-CoA + H2O => (24R,25R)3alpha,7alpha,12alpha,24-tetrahydroxy-5beta-cholestanoyl-CoA | peroxisome | 4.2.1.107 | ACAA1 and EHHADH and HSD17B4 | 8902629
MAR01646 | (24R,25R)3alpha,7alpha,12alpha,24-tetrahydroxy-5beta-cholestanoyl-CoA + NAD+ => 3alpha,7alpha,12alpha-trihydroxy-5beta-24-oxocholestanoyl-CoA + H+ + NADH | peroxisome | 1.1.1.35, 1.1.1.211 | ACAA1 and EHHADH and HSD17B4 | 11330072
MAR01652 | 3alpha,7alpha,12alpha-trihydroxy-5beta-24-oxocholestanoyl-CoA + CoA => choloyl-CoA + propanoyl-CoA | peroxisome | 2.3.1.176, 2.3.1.16 | ACAA1 or SCP2 or MYO5B | 1121274, 11356164, 6378901
MAR01663 | choloyl-CoA + H2O => cholate + CoA + H+ | peroxisome | 3.1.2.27 | ACOT8 | 11454857, 10944470, 10817395, 11673457
MAR01667 | choloyl-CoA + taurine => CoA + taurocholate | peroxisome | 2.3.1.65 | BAAT | 10884298, 12239217, 12543708, 15026425, 3741411, 6884990
MAR00083: Bile Acid Coenzyme A: Amino Acid N-Acyltransferase | choloyl-CoA + glycine => CoA + glycocholate | peroxisome | 2.3.1.65 | BAAT | - Closed in the default model.
MAR01458: Hydroxysteroid (17-Beta) Dehydrogenase 4 | 3alpha,7alpha,12alpha-trihydroxy-5beta-cholest-24-enoyl-CoA + H+ + NADPH + O2 => 3alpha,7alpha,12alpha-trihydroxy-5beta-24-oxocholestanoyl-CoA + H2O + NADP+ | peroxisome | 3.10.1.1 | HSD17B4 | -
MAR01639 | 25(S)THCA-CoA + O2 => 3alpha,7alpha,12alpha-trihydroxy-5beta-cholest-24-enoyl-CoA + H2O2 | peroxisome | 1.3.3.6, 1.17.99.- | ACOX3 or ACOX1 | 11356170, 8943006
MAR01635 | 25(R)THCA-CoA => 25(S)THCA-CoA | mitochondria | 5.1.99.4 | AMACR | 11864182, 11060344, 10709654, 11060344, 11060344
MAR01637 | 25(S)THCA-CoA + O2 => 3alpha,7alpha,12alpha-trihydroxy-5beta-cholest-24-enoyl-CoA + H2O2 | mitochondria | 1.3.3.6, 1.17.99.- | ACOX3 or ACOX1 | 10709654
MAR01653 | 3alpha,7alpha,12alpha-trihydroxy-5beta-24-oxocholestanoyl-CoA + CoA => choloyl-CoA + propanoyl-CoA | mitochondria | 2.3.1.176, 2.3.1.16 | ACAA1 or SCP2 or MYO5B | 1121274, 11356164, 6378901
MAR01662 | choloyl-CoA + H2O => cholate + CoA + H+ | mitochondria | 3.1.2.27 | ACOT8 | 11454857, 10944470, 10817395, 11673457
MAR03799 | H2O + propanoyl-CoA => CoA + H+ + propanoate | mitochondria | 3.1.2.2 | ACOT7 or ACOT2 or BAAT or ACOT4 or ACOT1 or ACOT6 | 11013297, 11013297 Closed in the default model.
MAR01659 | ATP [cytosol] + choloyl-CoA [cytosol] + H2O [cytosol] => ADP [cytosol] + choloyl-CoA [peroxisome] + H+ [cytosol] + Pi [cytosol] | several | - | IDH3G or PDZD4 or ABCD1 or SLC6A8 or PNCK or DUSP9 or SSR4 or SRPK3 or BCAP31 or PLXNB3 or L1CAM | 18619829 Closed in the default model.
MAR01660 | choloyl-CoA + H2O => cholate + CoA + H+ | cytosol | 3.1.2.27 | ACOT8 | 10884298
MAR01830 | cholate + H2O + NADP+ => 3alpha,12alpha-dihydroxy-5beta-cholanate + H+ + NADPH + O2 | cytosol | 1.14.13.17 | CYP7A1 | 12393855, 11344576
MAR01832 | 3alpha,12alpha-dihydroxy-5beta-cholanate + ATP + CoA <=> AMP + deoxycholoyl-CoA + PPi | cytosol | 6.2.1.7 | SLC27A5 or SLC27A2 | 6639941
MAR01835 | CoA + H+ + taurodeoxycholate <=> deoxycholoyl-CoA + taurine | cytosol | 2.3.1.65 | BAAT | 11980911, 11980911, 10884298
MAR10069 | deoxycholoyl-CoA + glycine => CoA + glycodeoxycholate | cytosol | - | - | -
MAR01834 | 3alpha,12alpha-dihydroxy-5beta-cholanate + glycine + H+ <=> glycodeoxycholate + H2O | cytosol | 3.5.1.24 | - | -
MAR12242: Glycodeoxycholic acid sulfotransferase | glycodeoxycholate + PAPS => H+ + PAP + Glycodeoxycholic acid 3-sulfate | cytosol | 2.8.2.14 | SULT2A1 | 16949895, 19131563, 25210150 Closed in the default model.
MAR01843 | PAPS + taurolithocholate <=> H+ + PAP + sulfotaurolithocholate | cytosol | 2.8.2.14 | SULT2A1 | -
MAR01668 | choloyl-CoA + taurine => CoA + taurocholate | cytosol | 2.3.1.65 | BAAT | 10884298, 12239217, 12543708, 15026425, 3741411, 6884990 Closed in the default model.
MAR12286: Taurocholic acid sulfotransferase | PAPS + taurocholate => H+ + PAP + Taurocholic acid 3-sulfate | cytosol | 2.8.2.14 | SULT2A1 | 16949895, 19131563, 25210150 Closed in the default model.
MAR01723 | chenodeoxycholoyl-CoA + taurine => CoA + taurochenodeoxycholate | cytosol | 2.3.1.65 | BAAT | 12810727, 6884990 Closed in the default model.
MAR12289: Taurochenodeoxycholic acid 6alpha-hydroxylase | NADPH + O2 + taurochenodeoxycholate => H2O + NADP+ + Taurohyocholic acid; N-(3alpha,6alpha,7alpha-Trihydroxy-5beta-cholan-24-oyl)taurine | cytosol | 1.14.13.97 | CYP3A4 | 10216279, 17263554 Closed in the default model.
MAR12290: Taurochenodeoxycholic acid sulfotransferase | PAPS + taurochenodeoxycholate => H+ + PAP + Taurochenodeoxycholic acid 3-sulfate | cytosol | 2.8.2.14 | SULT2A1 | 16949895, 19131563, 25210150 Closed in the default model.
MAR01841 | AMP + H+ + PPi + taurolithocholate <=> ATP + lithocholate + taurine | cytosol | 6.2.1.-, 2.3.1.65 | BAAT | 11980911, 11980911
MAR01838 | 2 H+ + lithocholate + NADPH + O2 => H2O + hyodeoxycholate + NADP+ | cytosol | 1.14.13.97 | CYP3A4 | - Closed in the default model.
MAR12254: UDP-Glucuronosyltransferase (UGT) cytosolic (hyodeoxycholic acid) | hyodeoxycholate + UDP-glucuronate => H+ + UDP + Hyodeoxycholic acid-24glucuronide, HDCA-24G | cytosol | 2.4.1.17 | UGT2A3 or UGT2A1 or UGT1A3 | 10529008, 8244999, 21995321, 23756265 Closed in the default model.
MAR12258: UDP-Glucuronosyltransferase (UGT) cytosolic (hyodeoxycholic acid) | hyodeoxycholate + UDP-glucuronate => H+ + UDP + Hyodeoxycholic acid-6glucuronide, HDCA-6G | cytosol | 2.4.1.17 | UGT2A3 or UGT2B4 or UGT2B7 or UGT2A1 | 10529008, 8244999, 23756265 Closed in the default model.
MAR10121 | ATP + CoA + hyodeoxycholate => AMP + H+ + PPi + hyodeoxycholoyl-CoA | cytosol | 6.2.1.7 | - | - Closed in the default model.
MAR10122 | H2O + hyodeoxycholoyl-CoA => CoA + hyodeoxycholate | cytosol | - | - | - Closed in the default model.
MAR10123 | taurine + hyodeoxycholoyl-CoA => CoA + H+ + tauro-hyodeoxycholic acid | cytosol | - | - | - Closed in the default model.
MAR10124 | glycine + hyodeoxycholoyl-CoA => CoA + H+ + glycohyodeoxycholic acid | cytosol | - | - | - Closed in the default model.
MAR01839 | H+ + lithocholate + NADPH + O2 => 3alpha,12alpha-dihydroxy-5beta-cholanate + H2O + NADP+ | cytosol | 1.14.13.95 | CYP8B1 | 11980911 Closed in the default model.
MAR12154: 3-dehydro-deoxycholic acid formation | 3alpha,12alpha-dihydroxy-5beta-cholanate + H+ + NADPH + O2 => 2 H2O + NADP+ + 3-dehydro-Deoxycholate | cytosol | 1.14.13.97 | CYP3A4 | 15708356, 17263554 Closed in the default model.
MAR12187: UDP-Glucuronosyltransferase (UGT) cytosolic (deoxycholic acid) | 3alpha,12alpha-dihydroxy-5beta-cholanate + UDP-glucuronate => UDP + Deoxycholic acid-24glucuronide, CDA-24G | cytosol | 2.4.1.17 | UGT2B7 or UGT2A1 | 23756265, 21995321 Closed in the default model.
MAR12191: UDP-Glucuronosyltransferase (UGT) cytosolic (deoxycholic acid) | 3alpha,12alpha-dihydroxy-5beta-cholanate + UDP-glucuronate => UDP + Deoxycholic acid-3glucuronide, CDA-3G | cytosol | 2.4.1.17 | UGT2B7 or UGT2A1 | 23756265, 21995321 Closed in the default model.
MAR12197: Deoxycholic acid sulfotransferase | 3alpha,12alpha-dihydroxy-5beta-cholanate + PAPS => H+ + PAP + Deoxycholic acid 3-sulfate | cytosol | 2.8.2.14 | SULT2A1 | 16949895, 19131563, 25210150 Closed in the default model.
MAR01844 | AMP + glycolithocholate + H+ + PPi <=> ATP + glycine + lithocholate | cytosol | 6.2.1.-, 2.3.1.65 | BAAT | 11980911, 11980911
MAR01670 | choloyl-CoA + glycine => CoA + glycocholate | cytosol | 2.3.1.65 | BAAT | 10884298, 12239217, 12543708, 15026425, 3741411, 6884990
MAR12236: Glycocholic acid sulfotransferase | glycocholate + PAPS => H+ + PAP + Glycocholic acid 3-sulfate | cytosol | 2.8.2.14 | SULT2A1 | 16949895, 19131563, 25210150 Closed in the default model.
MAR01722 | chenodeoxycholoyl-CoA + glycine => CoA + glycochenodeoxycholate | cytosol | 2.3.1.65 | BAAT | 12810727, 6884990 Closed in the default model.
MAR12239: Glycochenodeoxycholic acid sulfotransferase | glycochenodeoxycholate + PAPS => H+ + PAP + Glycochenodeoxycholic acid 3-sulfate | cytosol | 2.8.2.14 | SULT2A1 | 16949895, 19131563, 25210150 Closed in the default model.
MAR10446: Formation of Glycoursodeoxycholate | glycine + Ursodeoxycholyl Coenzyme A => CoA + glycoursodeoxycholate | cytosol | - | BAAT | 11344576, 6631218
MAR10452: Transport of Bile Acid, Glycoursodeoxycholate, Active Transport | ATP [cytosol] + glycoursodeoxycholate [cytosol] + H2O [cytosol] => ADP [cytosol] + glycoursodeoxycholate [extracellular] + H+ [cytosol] + Pi [cytosol] | several | - | ABCB11 or ABCC3 or ABCC11 | 19498215 Closed in the default model.
MAR12245: Glycoursodeoxycholic acid sulfotransferase | glycoursodeoxycholate + PAPS => H+ + PAP + Glycoursodeoxycholic acid 3-sulfate | cytosol | 2.8.2.14 | SULT2A1 | 16949895, 19131563, 25210150 Closed in the default model.
MAR10108 | glycine + hyocholoyl-CoA => CoA + H+ + glycohyocholic acid | cytosol | - | - | 12810727, 6884990 Closed in the default model.
MAR10114 | glycine + dehydrocholoyl-CoA => CoA + H+ + glycodehydrocholic acid | cytosol | - | - | 12810727, 6884990 Closed in the default model.
MAR10131 | glycine + ursodeoxycholoyl-CoA => CoA + glycoursodeoxycholate | cytosol | - | - | - Closed in the default model.
MAR12158: 3-dehydro-lithocholic acid formation | H+ + lithocholate + NADPH + O2 => 2 H2O + NADP+ + 3-dehydro-Lithocholate | cytosol | 1.14.13.97 | CYP3A4 | 15708356, 17263554 Closed in the default model.
MAR12272: UDP-Glucuronosyltransferase (UGT) cytosolic (lithocholic acid) | lithocholate + UDP-glucuronate => UDP + Lithocholic acid-24glucuronide, CDCA-24G | cytosol | 2.4.1.17 | UGT2A3 or UGT2B7 or UGT2A1 or UGT1A3 | 17058234, 23756265, 25210150 Closed in the default model.
MAR12276: UDP-Glucuronosyltransferase (UGT) cytosolic (lithocholic acid) | lithocholate + UDP-glucuronate => UDP + Lithocholic acid-3glucuronide, CDCA-3G | cytosol | 2.4.1.17 | UGT2A3 or UGT2B7 or UGT2A1 | 17058234, 23756265, 25210150, 16749861, 10529008, 21995321 Closed in the default model.
MAR12282: Lithocholic acid sulfotransferase | lithocholate + PAPS => H+ + PAP + Lithocholic acid 3-sulfate | cytosol | 2.8.2.14 | SULT2A1 | 16949895, 19131563, 25210150 Closed in the default model.
MAR10445: Formation of Tauroursodeoxycholate | taurine + Ursodeoxycholyl Coenzyme A => CoA + tauroursodeoxycholate | cytosol | - | BAAT | 11344576, 6631218
MAR10451: Transport of Bile Acid, Tauroursodeoxycholate, Active Transport | ATP [cytosol] + H2O [cytosol] + tauroursodeoxycholate [cytosol] => ADP [cytosol] + H+ [cytosol] + Pi [cytosol] + tauroursodeoxycholate [extracellular] | several | - | ABCB11 or ABCC3 or ABCC11 | 19498215 Closed in the default model.
MAR12299: Tauroursodeoxycholic acid sulfotransferase | PAPS + tauroursodeoxycholate => H+ + PAP + Tauroursodeoxycholic acid 3-sulfate | cytosol | 2.8.2.14 | SULT2A1 | 16949895, 19131563, 25210150 Closed in the default model.
MAR10099 | taurine + omega-muricholoyl-CoA => CoA + H+ + tauro-omega-muricholic acid | cytosol | - | - | 12810727, 6884990 Closed in the default model.
MAR10107 | taurine + hyocholoyl-CoA => CoA + H+ + taurohyocholic acid | cytosol | - | - | 12810727, 6884990 Closed in the default model.
MAR10113 | taurine + dehydrocholoyl-CoA => CoA + H+ + taurodehydrocholic acid | cytosol | - | - | 12810727, 6884990 Closed in the default model.
MAR10130 | taurine + ursodeoxycholoyl-CoA => CoA + tauroursodeoxycholate | cytosol | - | - | - Closed in the default model.
MAR12145: 3-dehydrocholic acid formation | cholate + H+ + NADPH + O2 => 2 H2O + NADP+ + 3-Dehydrocholic acid; 3oxo-7alpha,12alpha-Dihydroxy-5beta-cholan-24-oic acid | cytosol | 1.14.13.97 | CYP3A4 | 15708356, 17263554 Closed in the default model.
MAR12167: UDP-Glucuronosyltransferase (UGT) cytosolic (cholic acid) | cholate + UDP-glucuronate => UDP + Cholic acid-24glucuronide, CA-24G | cytosol | 2.4.1.17 | UGT2A1 | 10529008, 8244999, 21995321, 23756265 Closed in the default model.
MAR12173: Cholic acid sulfotransferase | cholate + PAPS => H+ + PAP + Cholic acid 3-sulfate | cytosol | 2.8.2.14 | SULT2A1 | 16949895, 19131563, 25210150 Closed in the default model.
MAR01673 | 7alpha-hydroxycholest-4-en-3-one + H+ + NADPH => 7alpha-hydroxy-5beta-cholestan-3-one + NADP+ | cytosol | 1.3.1.3, 1.3.99.6 | AKR1D1 | 7508385 Closed in the default model.
MAR01676 | 7alpha-hydroxy-5beta-cholestan-3-one + H+ + NADPH => 5beta-cholestane-3alpha,7alpha-diol + NADP+ | cytosol | 1.1.1.213, 1.1.1.50 | AKR1C2 or AKR1C1 or AKR1C3 or AKR1C4 | 1554355, 1591235, 3459552 Closed in the default model.
MAR01681 | 5beta-cholestane-3alpha,7alpha-diol + H+ + NADPH + O2 => 5beta-cholestane-3alpha,7alpha,26-triol + H2O + NADP+ | cytosol | 1.14.13.15 | CYP27A1 | 1708392, 2019602, 9660774 Closed in the default model.
MAR02935: RE1826C | 5beta-cholestane-3alpha,7alpha-diol + H+ + NADPH + O2 => H2O + NADP+ + 5beta-cholestane-3alpha,7alpha,27-triol | cytosol | 1.1.1.1 | - | 11454857 Closed in the default model.
MAR02883: RE1804C | NAD+ + 5beta-cholestane-3alpha,7alpha,27-triol => 3alpha,7alpha-dihydroxy-5beta-cholestan-26-al + H+ + NADH | cytosol | 1.5.3.11 | - | 9660774 Closed in the default model.
MAR01684 | 3alpha,7alpha-dihydroxy-5beta-cholestan-26-al + H+ + NADH => 5beta-cholestane-3alpha,7alpha,26-triol + NAD+ | cytosol | 1.1.1.1 | ADHFE1 or ADH6 or ADH1A or ADH7 or ADH1B or ADH5 or ADH4 or ADH1C | 5487878, 6338006, 6379302 Closed in the default model.
MAR01692 | 3alpha,7alpha-dihydroxy-5beta-cholestan-26-al + H2O + NAD+ => 3alpha,7alpha-dihydroxy-5beta-cholestanate + 2 H+ + NADH | cytosol | 1.2.1.3 | ALDH3A2 or ALDH2 or ALDH1B1 or ALDH9A1 or ALDH7A1 | 11182138, 8155713, 9538213 Closed in the default model.
MAR01697 | 3alpha,7alpha-dihydroxy-5beta-cholestanate + ATP + CoA => 25(R)DHCA-CoA + AMP + PPi | cytosol | 6.2.1.28, 6.2.1.7 | SLC27A5 or SLC27A2 | 10479480, 10749848, 11980911
MAR02941: Propionyl Coenzyme A C2-Trimethyltridecanoyltransferase | 25(R)DHCA-CoA + CoA + O2 => chenodeoxycholoyl-CoA + H2O + propanoyl-CoA | cytosol | 2.3.1.154 | - | 10706581 Closed in the default model.
MAR01718 | chenodeoxycholoyl-CoA + H2O => chenodiol + CoA + H+ | cytosol | 3.1.2.2 | ACOT7 or ACOT2 or BAAT or ACOT4 or ACOT1 or ACOT6 | 11673457, 11454857, 10944470, 10817395 Closed in the default model.
MAR01726 | AMP + chenodeoxycholoyl-CoA + PPi <=> ATP + chenodiol + CoA | cytosol | 6.2.1.7 | SLC27A5 or SLC27A2 | 10749848, 10884298, 15026425, 438652, 6173037
MAR01729 | chenodiol + PAPS => H+ + PAP + sulfochenodeoxycholate | cytosol | 2.8.2.14 | SULT2A1 | -
MAR01730 | H2O + sulfochenodeoxycholate => chenodiol + H+ + sulfate | cytosol | 3.1.6.2 | STS | 1606923, 10049998 Closed in the default model.
MAR02889: RE1807C | 3alpha,7alpha-dihydroxy-5beta-cholestan-26-al + H2O + NADP+ => 3alpha,7alpha-dihydroxy-5beta-cholestanate + 2 H+ + NADPH | cytosol | 5.3.3.8 | - | 9660774 Closed in the default model.
MAR01678 | 7alpha-hydroxy-5beta-cholestan-3-one + H+ + NADH => 5beta-cholestane-3alpha,7alpha-diol + NAD+ | cytosol | 1.1.1.50 | AKR1C4 | 1554355, 1591235, 3459552 Closed in the default model.
MAR01682 | 5beta-cholestane-3alpha,7alpha-diol + H+ + NADPH + O2 => 5beta-cholestane-3alpha,7alpha,26-triol + H2O + NADP+ | mitochondria | 1.14.13.15 | CYP27A1 | 1708392, 2019602, 9660774 Closed in the default model.